Stanieria-Cyanosphaera (paromita98/RECONSTRUCTION-OF-GENOME-SCALE-METABOLIC-MODEL): pyruvate fermentation to butanol I
Organism: Stanieria cyanosphaera
27 reactions and 4 genes.

1. Acetyl-CoA:acetyl-CoA C-acetyltransferase (rxn00178_c0), EC 2.3.1.9
   2 Acetyl-CoA ⇌ CoA + Acetoacetyl-CoA  (cytosol)
   Genes: NC_019748_1_4786513_4787691

2. (S)-3-Hydroxybutanoyl-CoA:NAD+ oxidoreductase (rxn01451_c0), EC 1.1.1.35
   NAD + (S)-3-Hydroxybutyryl-CoA ⇌ H+ + NADH + Acetoacetyl-CoA  (cytosol)

3. Ethanol:NADP+ oxidoreductase (rxn00536_c0), EC 1.1.1.2
   NADP + Ethanol ⇌ H+ + NADPH + Acetaldehyde  (cytosol)
   Genes: NC_019748_1_3754520_3757081

4. Glycerol:NADP+ oxidoreductase (rxn00765_c0), EC 1.1.1.2
   NADP + Glycerol ⇌ H+ + NADPH + D-Glyceraldehyde  (cytosol)
   Genes: NC_019748_1_3754520_3757081 or NC_019748_1_95174_94347

5. butanal:NAD+ oxidoreductase (CoA-acylating) (rxn00869_c0), EC 1.2.1.57
   NAD + CoA + Butanal ⇌ H+ + NADH + Butyryl-CoA  (cytosol)
   Genes: NC_019748_1_3754502_3757075

6. butanal:NADP+ oxidoreductase (CoA-acylating) (rxn00870_c0), EC 1.2.1.57
   NADP + CoA + Butanal ⇌ H+ + NADPH + Butyryl-CoA  (cytosol)
   Genes: NC_019748_1_3754502_3757075

7. butanoyl-CoA:acetyl-CoA C-butanoyltransferase (rxn00874_c0), EC 2.3.1.9, 2.3.1.16
   Acetyl-CoA + Butyryl-CoA ⇌ CoA + 3-Oxohexanoyl-CoA  (cytosol)

8. (S)-Hydroxyhexanoyl-CoA:NAD+ oxidoreductase (rxn03249_c0), EC 1.1.1.35
   NAD + (S)-Hydroxyhexanoyl-CoA ⇌ H+ + NADH + 3-Oxohexanoyl-CoA  (cytosol)

9. indole-3-ethanol:NADP+ oxidoreductase (rxn01939_c0), EC 1.1.1.2
   NADP + Tryptophol ⇌ H+ + NADPH + Indoleacetaldehyde  (cytosol)
   Genes: NC_019748_1_3754520_3757081

10. (S)-3-Hydroxyhexadecanoyl-CoA:NAD+ oxidoreductase (rxn03239_c0), EC 1.1.1.35
   NAD + (S)-3-Hydroxyhexadecanoyl-CoA ⇌ H+ + NADH + 3-Oxopalmitoyl-CoA  (cytosol)

11. (S)-3-Hydroxydodecanoyl-CoA:NAD+ oxidoreductase (rxn03242_c0), EC 1.1.1.35
   NAD + (S)-3-Hydroxydodecanoyl-CoA ⇌ H+ + NADH + 3-Oxododecanoyl-CoA  (cytosol)

12. (S)-Hydroxydecanoyl-CoA:NAD+ oxidoreductase (rxn03244_c0), EC 1.1.1.35
   NAD + (S)-Hydroxydecanoyl-CoA ⇌ H+ + NADH + 3-Oxodecanoyl-CoA  (cytosol)

13. (S)-Hydroxyoctanoyl-CoA:NAD+ oxidoreductase (rxn03246_c0), EC 1.1.1.35
   NAD + (S)-Hydroxyoctanoyl-CoA ⇌ H+ + NADH + 3-Oxooctanoyl-CoA  (cytosol)

14. 3alpha,7alpha,24-trihydroxy-5beta-cholestanoyl-CoA:NAD+ oxidoreductase (rxn03287_c0), EC 1.1.1.35
   NAD + 3alpha,7alpha,24-Trihydroxy-5beta-cholestanoyl-CoA ⇌ H+ + NADH + 3alpha,7alpha-Dihydroxy-5beta-24-oxocholestanoyl-CoA  (cytosol)

15. 3alpha,7alpha,12alpha,24-tetrahydroxy-5beta-cholestanoyl-CoA:NAD+ oxidoreductase (rxn03289_c0), EC 1.1.1.35
   NAD + 3alpha,7alpha,12alpha,24-Tetrahydroxy-5beta-cholestanoyl-CoA ⇌ H+ + NADH + 3alpha,7alpha,12alpha-Trihydroxy-5beta-24-oxocholestanoyl-CoA  (cytosol)

16. 3alpha,7alpha,12alpha,24-tetrahydroxy-5beta-cholestanoyl-CoA:NAD+ oxidoreductase (rxn15495_c0), EC 1.1.1.35
   NAD + (24R,25R)-3alpha,7alpha,12alpha,24-Tetrahydroxy-5beta-cholestan-26- oyl-CoA ⇌ H+ + NADH + 3alpha,7alpha,12alpha-Trihydroxy-5beta-24-oxocholestanoyl-CoA  (cytosol)

17. 6-Hydroxyhexanoate:NADP+ oxidoreductase (rxn03546_c0), EC 1.1.1.2
   NADP + 6-Hydroxyhexanoate ⇌ H+ + NADPH + 6-Oxohexanoate  (cytosol)
   Genes: NC_019748_1_3754520_3757081

18. (3S)-3-Hydroxyacyl-CoA:NAD+ oxidoreductase (rxn03860_c0), EC 1.1.1.35
   NAD + (Hydroxymethylphenyl)succinyl-CoA ⇌ H+ + NADH + Benzoylsuccinyl-CoA  (cytosol)

19. (S)-3-hydroxyacyl-CoA:NAD+ oxidoreductase (rxn04750_c0), EC 1.1.1.35
   H+ + NADH + 3-Oxoadipyl-CoA → NAD + (3S)-3-Hydroxyadipyl-CoA  (cytosol)

20. (3S)-3-Hydroxyacyl-CoA:NAD+ oxidoreductase (rxn06037_c0), EC 1.1.1.35
   NAD + (S)-3-Hydroxyacyl-CoA ⇌ H+ + NADH + 3-Oxoacyl-CoA  (cytosol)

21. (S)-3-Hydroxytetradecanoyl-CoA:NAD+ oxidoreductase (rxn06777_c0), EC 1.1.1.35
   H+ + NADH + 3-Oxotetradecanoyl-CoA → NAD + (S)-3-Hydroxytetradecanoyl-CoA  (cytosol)

22. rxn07680 (rxn07680_c0), EC 1.1.1.35
   NAD + 3-Hydroxy-OPC8-CoA ⇌ H+ + NADH + 3-Oxo-OPC8-CoA  (cytosol)

23. rxn07684 (rxn07684_c0), EC 1.1.1.35
   NAD + 3-Hydroxy-OPC6-CoA ⇌ H+ + NADH + 3-Oxo-OPC6-CoA  (cytosol)

24. rxn07688 (rxn07688_c0), EC 1.1.1.35
   NAD + 3-Hydroxy-OPC4-CoA ⇌ H+ + NADH + 3-Oxo-OPC4-CoA  (cytosol)

25. 3-hydroxy-5-methylhex-4-enoyl-CoA:NAD+ oxidoreductase (rxn07883_c0), EC 1.1.1.35
   NAD + 3-Hydroxy-5-methylhex-4-enoyl-CoA ⇌ H+ + NADH + 5-Methyl-3-oxo-4-hexenoyl-CoA  (cytosol)

26. 3-hydroxyacyl-CoA dehydrogenase (3-oxooctadecanoyl-CoA) (rxn08700_c0), EC 1.1.1.35
   NAD + (S)-3-Hydroxyoctadecanoyl-CoA → H+ + NADH + 3-Oxostearoyl-CoA  (cytosol)

27. 3-Hydroxy-2-methylpropanoate:NAD+ oxidoreductase (rxn15510_c0), EC 1.1.1.31
   NAD + (2R)-3-hydroxy-2-methylpropanoate ⇌ H+ + NADH + (2S)-2-methyl-3-oxopropanoate  (cytosol)